The Consensus Genome-Scale Metabolic Model of Yeast (cltorrealba/DC_dFBA_Zenteno): Transport [c, ce]
Organism: Saccharomyces cerevisiae S288C
36 reactions and 11 genes.

- ergosterol [cell envelope] ⇌ ergosterol [cytoplasm]. ergosterol transport, encoded by PDR11 [YIL013C] or AUS1 [YOR011W]. PMID 17434796. MetaNetX MNXR97950.
- fecosterol [cell envelope] ⇌ fecosterol [cytoplasm]. fecosterol transport, encoded by PDR11 [YIL013C] or AUS1 [YOR011W]. PMID 17434796. MetaNetX MNXR99529.
- (1->3)-beta-D-glucan [cell envelope] ⇌ (1->3)-beta-D-glucan [cytoplasm]. (1->3)-beta-D-glucan transport, no gene assigned.
- choline [cell envelope] ⇌ choline [cytoplasm]. choline transport, encoded by HNM1 [YGL077C] or PNS1 [YOR161C]. MetaNetX MNXR96693.
- zymosterol [cell envelope] ⇌ zymosterol [cytoplasm]. zymosterol transport, encoded by PDR11 [YIL013C] or AUS1 [YOR011W]. MetaNetX MNXR105285.
- ATP [cytoplasm] ⇌ ATP [cell envelope]. ATP transport, cytoplasm-cell envelope, no gene assigned. MetaNetX MNXR96140.
- ADP [cytoplasm] ⇌ ADP [cell envelope]. ADP transport, cytoplasm-cell envelope, no gene assigned. MetaNetX MNXR95484.
- H+ [cytoplasm] ⇌ H+ [cell envelope]. H+ transport, cytoplasm-cell envelope, no gene assigned. MetaNetX MNXR100765.
- H2O [cytoplasm] ⇌ H2O [cell envelope]. H2O transport, cytoplasm-cell envelope, encoded by AQY2 [YLL052C] or YLL053C or AQY1 [YPR192W]. MetaNetX MNXR98641.
- phosphate [cytoplasm] ⇌ phosphate [cell envelope]. phosphate transport, cytoplasm-cell envelope, encoded by PHO87 [YCR037C] or PHO90 [YJL198W] or PHO84 [YML123C]. MetaNetX MNXR102871.
- sn-glycero-3-phosphocholine [cell envelope] ⇌ sn-glycero-3-phosphocholine [cytoplasm]. sn-glycero-3-phosphocholine transport, cell envelope-cytoplasm, encoded by GIT1 [YCR098C]. MetaNetX MNXR99874.
- 1-(sn-glycero-3-phospho)-1D-myo-inositol [cell envelope] ⇌ 1-(sn-glycero-3-phospho)-1D-myo-inositol [cytoplasm]. 1-(sn-glycero-3-phospho)-1D-myo-inositol transport, cell envelope-cytoplasm, encoded by GIT1 [YCR098C]. MetaNetX MNXR99888.
- palmitate [cell envelope] ⇌ palmitate [cytoplasm]. palmitate transport, cell envelope-cytoplasm, no gene assigned. MetaNetX MNXR99101.
- palmitoleate [cell envelope] ⇌ palmitoleate [cytoplasm]. palmitoleate transport, cell envelope-cytoplasm, no gene assigned.
- stearate [cell envelope] ⇌ stearate [cytoplasm]. stearate transport, cell envelope-cytoplasm, no gene assigned. MetaNetX MNXR99109.
- oleate [cell envelope] ⇌ oleate [cytoplasm]. oleate transport, cell envelope-cytoplasm, no gene assigned. MetaNetX MNXR99110.
- icosanoyl-CoA [cell envelope] ⇌ icosanoyl-CoA [cytoplasm]. icosanoyl-CoA transport, cell envelope-cytoplasm, no gene assigned.
- docosanoyl-CoA [cell envelope] ⇌ docosanoyl-CoA [cytoplasm]. docosanoyl-CoA transport, cell envelope-cytoplasm, no gene assigned.
- tetracosanoyl-CoA [cell envelope] ⇌ tetracosanoyl-CoA [cytoplasm]. tetracosanoyl-CoA transport, cell envelope-cytoplasm, no gene assigned. MetaNetX MNXR137463.
- hexacosanoyl-CoA [cell envelope] ⇌ hexacosanoyl-CoA [cytoplasm]. hexacosanoyl-CoA transport, cell envelope-cytoplasm, no gene assigned. MetaNetX MNXR124347.
- 1-phosphatidyl-1D-myo-inositol 4,5-bisphosphate (1-16:0, 2-16:1) [cell envelope] ⇌ 1-phosphatidyl-1D-myo-inositol 4,5-bisphosphate (1-16:0, 2-16:1) [cytoplasm]. 1-phosphatidyl-1D-myo-inositol 4,5-bisphosphate (1-16:0, 2-16:1) transport, cell envelope-cytoplasm, no gene assigned.
- 1-phosphatidyl-1D-myo-inositol 4,5-bisphosphate (1-16:1, 2-16:1) [cell envelope] ⇌ 1-phosphatidyl-1D-myo-inositol 4,5-bisphosphate (1-16:1, 2-16:1) [cytoplasm]. 1-phosphatidyl-1D-myo-inositol 4,5-bisphosphate (1-16:1, 2-16:1) transport, cell envelope-cytoplasm, no gene assigned.
- 1-phosphatidyl-1D-myo-inositol 4,5-bisphosphate (1-18:0, 2-16:1) [cell envelope] ⇌ 1-phosphatidyl-1D-myo-inositol 4,5-bisphosphate (1-18:0, 2-16:1) [cytoplasm]. 1-phosphatidyl-1D-myo-inositol 4,5-bisphosphate (1-18:0, 2-16:1) transport, cell envelope-cytoplasm, no gene assigned.
- 1-phosphatidyl-1D-myo-inositol 4,5-bisphosphate (1-18:1, 2-16:1) [cell envelope] ⇌ 1-phosphatidyl-1D-myo-inositol 4,5-bisphosphate (1-18:1, 2-16:1) [cytoplasm]. 1-phosphatidyl-1D-myo-inositol 4,5-bisphosphate (1-18:1, 2-16:1) transport, cell envelope-cytoplasm, no gene assigned.
- 1-phosphatidyl-1D-myo-inositol 4,5-bisphosphate (1-16:0, 2-18:1) [cell envelope] ⇌ 1-phosphatidyl-1D-myo-inositol 4,5-bisphosphate (1-16:0, 2-18:1) [cytoplasm]. 1-phosphatidyl-1D-myo-inositol 4,5-bisphosphate (1-16:0, 2-18:1) transport, cell envelope-cytoplasm, no gene assigned.
- 1-phosphatidyl-1D-myo-inositol 4,5-bisphosphate (1-16:1, 2-18:1) [cell envelope] ⇌ 1-phosphatidyl-1D-myo-inositol 4,5-bisphosphate (1-16:1, 2-18:1) [cytoplasm]. 1-phosphatidyl-1D-myo-inositol 4,5-bisphosphate (1-16:1, 2-18:1) transport, cell envelope-cytoplasm, no gene assigned.
- 1-phosphatidyl-1D-myo-inositol 4,5-bisphosphate (1-18:0, 2-18:1) [cell envelope] ⇌ 1-phosphatidyl-1D-myo-inositol 4,5-bisphosphate (1-18:0, 2-18:1) [cytoplasm]. 1-phosphatidyl-1D-myo-inositol 4,5-bisphosphate (1-18:0, 2-18:1) transport, cell envelope-cytoplasm, no gene assigned.
- 1-phosphatidyl-1D-myo-inositol 4,5-bisphosphate (1-18:1, 2-18:1) [cell envelope] ⇌ 1-phosphatidyl-1D-myo-inositol 4,5-bisphosphate (1-18:1, 2-18:1) [cytoplasm]. 1-phosphatidyl-1D-myo-inositol 4,5-bisphosphate (1-18:1, 2-18:1) transport, cell envelope-cytoplasm, no gene assigned.
- 1-phosphatidyl-1D-myo-inositol 4-phosphate (1-16:0, 2-16:1) [cell envelope] ⇌ 1-phosphatidyl-1D-myo-inositol 4-phosphate (1-16:0, 2-16:1) [cytoplasm]. 1-phosphatidyl-1D-myo-inositol 4-phosphate (1-16:0, 2-16:1) transport, cell envelope-cytoplasm, no gene assigned.
- 1-phosphatidyl-1D-myo-inositol 4-phosphate (1-16:1, 2-16:1) [cell envelope] ⇌ 1-phosphatidyl-1D-myo-inositol 4-phosphate (1-16:1, 2-16:1) [cytoplasm]. 1-phosphatidyl-1D-myo-inositol 4-phosphate (1-16:1, 2-16:1) transport, cell envelope-cytoplasm, no gene assigned.
- 1-phosphatidyl-1D-myo-inositol 4-phosphate (1-18:0, 2-16:1) [cell envelope] ⇌ 1-phosphatidyl-1D-myo-inositol 4-phosphate (1-18:0, 2-16:1) [cytoplasm]. 1-phosphatidyl-1D-myo-inositol 4-phosphate (1-18:0, 2-16:1) transport, cell envelope-cytoplasm, no gene assigned.
- 1-phosphatidyl-1D-myo-inositol 4-phosphate (1-18:1, 2-16:1) [cell envelope] ⇌ 1-phosphatidyl-1D-myo-inositol 4-phosphate (1-18:1, 2-16:1) [cytoplasm]. 1-phosphatidyl-1D-myo-inositol 4-phosphate (1-18:1, 2-16:1) transport, cell envelope-cytoplasm, no gene assigned.
- 1-phosphatidyl-1D-myo-inositol 4-phosphate (1-16:0, 2-18:1) [cell envelope] ⇌ 1-phosphatidyl-1D-myo-inositol 4-phosphate (1-16:0, 2-18:1) [cytoplasm]. 1-phosphatidyl-1D-myo-inositol 4-phosphate (1-16:0, 2-18:1) transport, cell envelope-cytoplasm, no gene assigned.
- 1-phosphatidyl-1D-myo-inositol 4-phosphate (1-16:1, 2-18:1) [cell envelope] ⇌ 1-phosphatidyl-1D-myo-inositol 4-phosphate (1-16:1, 2-18:1) [cytoplasm]. 1-phosphatidyl-1D-myo-inositol 4-phosphate (1-16:1, 2-18:1) transport, cell envelope-cytoplasm, no gene assigned.
- 1-phosphatidyl-1D-myo-inositol 4-phosphate (1-18:0, 2-18:1) [cell envelope] ⇌ 1-phosphatidyl-1D-myo-inositol 4-phosphate (1-18:0, 2-18:1) [cytoplasm]. 1-phosphatidyl-1D-myo-inositol 4-phosphate (1-18:0, 2-18:1) transport, cell envelope-cytoplasm, no gene assigned.
- 1-phosphatidyl-1D-myo-inositol 4-phosphate (1-18:1, 2-18:1) [cell envelope] ⇌ 1-phosphatidyl-1D-myo-inositol 4-phosphate (1-18:1, 2-18:1) [cytoplasm]. 1-phosphatidyl-1D-myo-inositol 4-phosphate (1-18:1, 2-18:1) transport, cell envelope-cytoplasm, no gene assigned.

Genes: PDR11, AUS1, HNM1, PNS1, AQY2, YLL053C, AQY1, PHO87, PHO90, PHO84, GIT1